One subsystem of Mergem of iABA974 (mergem v1.1.0) (AzizBenA/iABA974_SoF1_GEM), a genome-scale metabolic model of an organism or community that the file does not name: 13 reactions and 22 genes.
The model file names no subsystems; reactions are grouped by the subsystem or pathway that their identifiers have in BiGG, VMH, KEGG or MetaCyc, so a group may be only a fragment of its pathway.

1. AADb
   Acetate + ATP + H+ ⇌ Diphosphate + Acetyl adenylate  (cytosol)
   Genes: AAFOLC_07520

2. AADa
   Coenzyme A + Acetyl adenylate ⇌ Acetyl-CoA + AMP + H+  (cytosol)
   Genes: AAFOLC_07520

3. Phosphotransacetylase, EC 2.3.1.8
   Acetyl-CoA + Phosphate ⇌ Acetyl phosphate + Coenzyme A  (cytosol)
   Genes: AAFOLC_09275 or AAFOLC_15500

4. Acetate kinase, EC 2.7.2.1, 2.7.2.15
   Acetate + ATP ⇌ Acetyl phosphate + ADP  (cytosol)
   Genes: AAFOLC_10190 or AAFOLC_15495

5. 2-alpha-Hydroxyethylthiamine diphosphate lipoamide
   Hydroxy ethyl Thiamin diphosphate + Lipoamide ⇌ S-Acetyldihydrolipoamide + Thiamine diphosphate  (cytosol)
   Genes: AAFOLC_02020 or AAFOLC_17610

6. Acetyl-CoA synthetase, EC 6.2.1.1
   Acetate + ATP + Coenzyme A → Acetyl-CoA + AMP + Diphosphate  (cytosol)
   Genes: AAFOLC_07520 or AAFOLC_16260 or AAFOLC_16545

7. Aldose reductase (acetol)
   Acetol cytosol + H+ + Nicotinamide adenine dinucleotide phosphate - reduced → (S)-Propane-1,2-diol + Nicotinamide adenine dinucleotide phosphate  (cytosol)
   Genes: AAFOLC_06955

8. D-lactate dehydrogenase, EC 1.1.1.28
   D-Lactate + Nicotinamide adenine dinucleotide ⇌ H+ + Nicotinamide adenine dinucleotide - reduced + Pyruvate  (cytosol)
   Genes: AAFOLC_01865 or AAFOLC_05560

9. Pyruvate flavodoxin oxidoreductase, EC 1.2.7.-, 1.2.7.1
   Coenzyme A + Flavodoxin (oxidized) - obsolete + H+ + Pyruvate → Acetyl-CoA + CO2 + Flavodoxin (reduced) - obsolete  (cytosol)
   Genes: AAFOLC_09730

10. Sodium transport out via ABC system, EC 3.6.3.15, 3.6.3.7
   ATP [cytosol] + H2O [cytosol] + Sodium [cytosol] → ADP [cytosol] + H+ [cytosol] + Sodium [extracellular space] + Phosphate [cytosol]
   Genes: AAFOLC_17270

11. Oxaloacetate decarboxylase, EC 1.1.1.38, 1.1.1.40, 4.1.1.3
   H+ + Oxaloacetate → CO2 + Pyruvate  (cytosol)
   Genes: AAFOLC_11015

12. Alcohol dehydrogenase  reverse rxn  acetaldehyde   ethanol, EC 1.1.1.1, 1.1.1.71
   Acetaldehyde + H+ + Nicotinamide adenine dinucleotide - reduced ⇌ Ethanol + Nicotinamide adenine dinucleotide  (cytosol)
   Genes: AAFOLC_00815 or AAFOLC_04685 or AAFOLC_10300 or AAFOLC_19765

13. Alcohol dehydrogenase (ethanol), EC 1.1.1.1, 1.1.1.71
   Ethanol + Nicotinamide adenine dinucleotide ⇌ Acetaldehyde + H+ + Nicotinamide adenine dinucleotide - reduced  (cytosol)
   Genes: AAFOLC_10300 or AAFOLC_11865 or AAFOLC_19960 or AAFOLC_20975

Subsystem: Pyruvate metabolism